Model Exported from COBRA Toolbox (hongzhonglu/yeast_GEM_multi_omics_analysis): Nicotinate and nicotinamide metabolism
Organism: Saccharomyces cerevisiae S288C
14 reactions and 18 genes.

1. 5'-nucleotidase (CMP) (r_0076)
   CMP + H2O → cytidine + phosphate  (cytoplasm)
   Genes: PHM8 or SDT1

2. 5'-nucleotidase (UMP) (r_0078)
   H2O + UMP → phosphate + uridine  (cytoplasm)
   Genes: PHM8 or SDT1

3. NAD nucleosidase nuclear (r_0767)
   H2O + NAD → ADP-ribose + H+ + nicotinamide  (cytoplasm)
   Genes: SIR2 or HST4 or HST1 or HST3 or HST2

4. NAD synthase (r_0769)
   ATP + deamido-NAD(+) + H2O + L-glutamine ⇌ AMP + diphosphate + H+ + L-glutamate + NAD  (cytoplasm)
   Genes: QNS1

5. NADH kinase (r_0771)
   ATP + NADH → ADP + H+ + NADPH  (cytoplasm)
   Genes: YEF1 or UTR1

6. NAPRtase (r_0775)
   ATP + H+ + nicotinate + PRPP → ADP + diphosphate + nicotinic acid D-ribonucleotide + phosphate  (cytoplasm)
   Genes: NPT1

7. nicotinamide-nucleotide adenylyltransferase (r_0783)
   ATP + H+ + NMN → diphosphate + NAD  (cytoplasm)
   Genes: POF1 or NMA1

8. nicotinate-nucleotide diphosphorylase (carboxylating) (r_0786)
   2 H+ + PRPP + quinolinate → carbon dioxide + diphosphate + nicotinic acid D-ribonucleotide  (cytoplasm)
   Genes: BNA6

9. nicotinate-nucleotide adenylyltransferase (r_0785)
   ATP + H+ + nicotinic acid D-ribonucleotide → deamido-NAD(+) + diphosphate  (cytoplasm)
   Genes: NMA2 or NMA1

10. NAD synthase (r_0768)
   ATP + deamido-NAD(+) + H2O + L-glutamine → AMP + diphosphate + H+ + L-glutamate + NAD  (cytoplasm)
   Genes: QNS1

11. purine-nucleoside phosphorylase (r_0943)
   nicotinamide riboside + phosphate → alpha-D-ribose 1-phosphate(2-) + H+ + nicotinamide  (cytoplasm)
   Genes: PNP1

12. nicotinamidase (r_0781)
   H2O + nicotinamide → ammonium + nicotinate  (cytoplasm)
   Genes: PNC1

13. NAPRtase (r_0774)
   ATP + H+ + nicotinate + PRPP → ADP + diphosphate + nicotinic acid D-ribonucleotide + phosphate  (cytoplasm)
   Genes: NPT1

14. nicotinamide N-methyltransferase (r_0782)
   nicotinamide + S-adenosyl-L-methionine → 1-methylnicotinamide + S-adenosyl-L-homocysteine  (cytoplasm)
   Genes: NNT1

Genes: PHM8, SDT1, SIR2, HST4, HST1, HST3, HST2, QNS1, YEF1, UTR1, NPT1, PNC1, NNT1, POF1, NMA1, NMA2, BNA6, PNP1